Glycolysis/Gluconeogenesis in Synechocystis sp. PCC 6803
Subsystem of Result_Synechocystis_iJN678 (ankueken/SCC), a genome-scale metabolic model of Synechocystis sp. PCC 6803. It holds 28 reactions and 25 genes.

1. hexokinase (D-glucose ATP), EC 2.7.1.1
   ATP + D-Glucose -> ADP + D-Glucose 6-phosphate + H+  (cytosol)
   Genes: sll0593

2. Glucose-6-phosphate isomerase, EC 5.3.1.9
   D-Glucose 6-phosphate <-> D-Fructose 6-phosphate  (cytosol)
   Genes: slr1349

3. Phosphofructokinase, EC 2.7.1.11
   ATP + D-Fructose 6-phosphate -> ADP + H+ + D-Fructose 1,6-bisphosphate  (cytosol)
   Genes: (sll0745) or (sll1196)
   Note: The Synechocystis sp. PCC 6803 genome  two isozymes. Experimental observation

4. fructose-bisphosphate aldolase, EC 4.1.2.13
   D-Fructose 1,6-bisphosphate <-> Glyceraldehyde 3-phosphate + Dihydroxyacetone phosphate  (cytosol)
   Genes: (slr0943) or (sll0018)

5. Sedoheptulose 1,7-bisphosphate D-glyceraldehyde-3-phosphate-lyase, EC 4.1.2, 4.1.2.13
   Sedoheptulose 1,7-bisphosphate <-> D-Erythrose 4-phosphate + Dihydroxyacetone phosphate  (cytosol)
   Genes: (slr0943) or (sll0018)

6. triose-phosphate isomerase, EC 5.3.1.1
   Dihydroxyacetone phosphate <-> Glyceraldehyde 3-phosphate  (cytosol)
   Genes: slr0783

7. glyceraldehyde-3-phosphate dehydrogenase, EC 1.2.1.12
   NAD+ + Phosphate + Glyceraldehyde 3-phosphate -> H+ + NADH + 3-Phospho-D-glyceroyl phosphate  (cytosol)
   Genes: slr0884
   Note: Gene gap1 was inactivated by inserting into the ORFa kanamycin resistance gene. Unable to grow heterotrophicallyon glucose. Photoautotrophic growth (CO2 + high light) and heterotrophicgrowth on organic acids like citrate (gluconeogenesis) is not impaired.

8. Diphosphoglyceromutase, EC 5.4.2.4
   3-Phospho-D-glyceroyl phosphate <-> H+ + 2,3-Disphospho-D-glycerate  (cytosol)
   Genes: slr1945

9. phosphoglycerate kinase, EC 2.7.2.3
   ATP + 3-Phospho-D-glycerate <-> ADP + 3-Phospho-D-glyceroyl phosphate  (cytosol)
   Genes: slr0394

10. fructose-bisphosphatase, EC 3.1.3.11
   H2O + D-Fructose 1,6-bisphosphate -> Phosphate + D-Fructose 6-phosphate  (cytosol)
   Genes: slr0952 or slr2094

11. Glucose-6-phosphate isomerase (2), EC 5.3.1.9
   D-Glucose 6-phosphate <-> D-Fructose 6-phosphate  (cytosol)
   Genes: slr1349

12. phosphoglucomutase, EC 5.4.2.2
   D-Glucose 1-phosphate <-> D-Glucose 6-phosphate  (cytosol)
   Genes: sll0726 or sll1758

13. Glucokinase, EC 2.7.1.1
   ATP + D-Glucose -> ADP + H+ + D-Glucose 6-phosphate  (cytosol)
   Genes: sll0593

14. alcohol dehydrogenase (ethanol, NADP), EC 1.1.1.2
   NADP+ + Ethanol <-> H+ + NADPH + Acetaldehyde  (cytosol)
   Genes: slr0942

15. aldehyde dehydrogenase (acetaldehyde, NAD), EC 1.2.1.3
   NAD+ + H2O + Acetaldehyde <-> 2 H+ + NADH + Acetate  (cytosol)
   Genes: slr0091

16. acetyl-CoA synthetase, EC 6.2.1.1
   ATP + CoA + Acetate -> Diphosphate + Acetyl-CoA + AMP  (cytosol)
   Genes: sll0542

17. pyruvate dehydrogenase (dihydrolipoamide) reversible, EC 2.3.1.12
   CoA + S-Acetyldihydrolipoamide <-> Acetyl-CoA + Dihydrolipoamide  (cytosol)
   Genes: sll1841

18. Pyruvate dehydrogenase (dihydrolipoamide dehydrogenase) reversible, EC 1.8.1.4
   NAD+ + Dihydrolipoamide <-> H+ + NADH + Lipoamide  (cytosol)
   Genes: slr1096

19. pyruvate dehydrogenase (lipoamide), EC 1.2.4.1
   H+ + Pyruvate + Lipoamide -> CO2 + S-Acetyldihydrolipoamide  (cytosol)
   Genes: sll1721

20. enolase, EC 4.2.1.11
   D-Glycerate 2-phosphate <-> H2O + Phosphoenolpyruvate  (cytosol)
   Genes: slr0752

21. pyruvate kinase, EC 2.7.1.40
   ADP + H+ + Phosphoenolpyruvate -> ATP + Pyruvate  (cytosol)
   Genes: sll0587 or sll1275
   Note: This PK appears to be relatively nonspecific with respect to the nucleoside diphosphate substrate. Although V max,app values obtained with saturating UDP, CDP, and GDP were either equivalent or similar to that obtained with ADP, the apparent K m values for the alternative nucleoside substrates were up to 15-fold greater than the apparentK m(ADP) value. Consequently, the catalytic efficiency achieved with ADP was at least 7-fold greater than the value obtained with any other nucleoside substrate (Table III), indicating that ADP is the preferred substrate for the enzyme.

22. pyruvate kinase(2), EC 2.7.1.40
   H+ + Phosphoenolpyruvate + UDP -> Pyruvate + UTP  (cytosol)
   Genes: sll0587 or sll1275
   Note: This PK appears to be relatively nonspecific with respect to the nucleoside diphosphate substrate (Table III). AlthoughV max,app values obtained with saturating UDP, CDP, and GDP were either equivalent or similar to that obtained with ADP, the apparent K m values for the alternative nucleoside substrates were up to 15-fold greater than the apparentK m(ADP) value. Consequently, the catalytic efficiency achieved with ADP was at least 7-fold greater than the value obtained with any other nucleoside substrate (Table III), indicating that ADP is the preferred substrate for the enzyme.

23. pyruvate kinase(3), EC 2.7.1.40
   H+ + GDP + Phosphoenolpyruvate -> GTP + Pyruvate  (cytosol)
   Genes: sll0587 or sll1275
   Note: This PK appears to be relatively nonspecific with respect to the nucleoside diphosphate substrate (Table III). AlthoughV max,app values obtained with saturating UDP, CDP, and GDP were either equivalent or similar to that obtained with ADP, the apparent K m values for the alternative nucleoside substrates were up to 15-fold greater than the apparentK m(ADP) value. Consequently, the catalytic efficiency achieved with ADP was at least 7-fold greater than the value obtained with any other nucleoside substrate (Table III), indicating that ADP is the preferred substrate for the enzyme.

24. pyruvate kinase(4), EC 2.7.1.40
   H+ + CDP + Phosphoenolpyruvate -> Pyruvate + CTP  (cytosol)
   Genes: sll0587 or sll1275
   Note: This PK appears to be relatively nonspecific with respect to the nucleoside diphosphate substrate (Table III). AlthoughV max,app values obtained with saturating UDP, CDP, and GDP were either equivalent or similar to that obtained with ADP, the apparent K m values for the alternative nucleoside substrates were up to 15-fold greater than the apparentK m(ADP) value. Consequently, the catalytic efficiency achieved with ADP was at least 7-fold greater than the value obtained with any other nucleoside substrate (Table III), indicating that ADP is the preferred substrate for the enzyme.

25. pyruvate kinase(5), EC 2.7.1.40
   H+ + Phosphoenolpyruvate + IDP -> Pyruvate + ITP  (cytosol)
   Genes: sll0587 or sll1275
   Note: This PK appears to be relatively nonspecific with respect to the nucleoside diphosphate substrate (Table III). AlthoughV max,app values obtained with saturating UDP, CDP, and GDP were either equivalent or similar to that obtained with ADP, the apparent K m values for the alternative nucleoside substrates were up to 15-fold greater than the apparentK m(ADP) value. Consequently, the catalytic efficiency achieved with ADP was at least 7-fold greater than the value obtained with any other nucleoside substrate (Table III), indicating that ADP is the preferred substrate for the enzyme.

26. Phosphofructokinase (2), EC 2.7.1.11
   ATP + D-Tagatose 6-phosphate -> ADP + H+ + D-Tagatose 1,6-biphosphate  (cytosol)
   Genes: sll1196

27. phosphoglycerate mutase, EC 5.4.2.1
   D-Glycerate 2-phosphate <-> 3-Phospho-D-glycerate  (cytosol)
   Genes: (slr1124) or (slr1945) or (slr0395)

28. phosphofructokinase (s7p), EC 2.7.1.11
   ATP + Sedoheptulose 7-phosphate -> ADP + H+ + Sedoheptulose 1,7-bisphosphate  (cytosol)
   Genes: sll1196